Metabolic pathways - Mycobacterium tuberculosis variant africanum (part 3 of 8)
KEGG pathway maf01100
Organism: Mycobacterium tuberculosis variant africanum (Prokaryotes > Bacteria > Actinomycetota > Mycobacterium)
Genes are placed on KEGG's reference pathway by orthology. The organism may not use every step.

Siroheme biosynthesis, glutamyl-tRNA => siroheme (module M00846, complete in this genome)
8) Sirohydrochlorin <=> Siroheme. Siroheme + 2 H+ <=> Fe2+ + Sirohydrochlorin (R02864, EC 4.99.1.4). Catalysed by uroporphyrin-III C-methyltransferase / precorrin-2 dehydrogenase / sirohydrochlorin ferrochelatase: cysG.

Methylcitrate cycle (module M00982, complete in this genome)
1) Oxaloacetate + Propanoyl-CoA <=> 2-Methylcitrate. 2-Methylcitrate + CoA <=> Propanoyl-CoA + Oxaloacetate + H2O (R00931, EC 2.3.3.5). Catalysed by 2-methylcitrate synthase: gltA1.
2) 2-Methylcitrate <=> 2-Methyl-trans-aconitate. Reaction R11263. No gene is listed for this step.
3) 2-Methyl-trans-aconitate <=> (Z)-But-2-ene-1,2,3-tricarboxylate. Reaction R11264. No gene is listed for this step.
* Alternative to steps 2-3: 2-Methylcitrate <=> (Z)-But-2-ene-1,2,3-tricarboxylate. 2-Methylcitrate <=> (Z)-But-2-ene-1,2,3-tricarboxylate + H2O (R04424, EC 4.2.1.79). Catalysed by 2-methylcitrate dehydratase: MAF_11460.
4) (Z)-But-2-ene-1,2,3-tricarboxylate <=> (2S,3R)-3-Hydroxybutane-1,2,3-tricarboxylate. (2S,3R)-3-Hydroxybutane-1,2,3-tricarboxylate <=> (Z)-But-2-ene-1,2,3-tricarboxylate + H2O (R04425, EC 4.2.1.99). Catalysed by aconitate hydratase A / 2-methylisocitrate dehydratase: acn.
5) (2S,3R)-3-Hydroxybutane-1,2,3-tricarboxylate <=> Succinate. (2S,3R)-3-Hydroxybutane-1,2,3-tricarboxylate <=> Pyruvate + Succinate (R00409, EC 4.1.3.30). Catalysed by isocitrate/methylisocitrate lyase: icl (MAF_04700), aceAa (MAF_19380), aceAb (MAF_19390).
6) Succinate <=> Fumarate. Reaction R02164 (MAF_02490, sdhA, MAF_02480, sdhB, sdhC, sdhD, frdA, frdB, frdC, frdD), as in step 8 of module M00009.
7) Fumarate <=> (S)-Malate. Reaction R01082 (fum), as in step 9 of module M00009.
8) (S)-Malate <=> Oxaloacetate. Reaction R00342 (mdh), as in step 10 of module M00009. Alternatively: Reaction R00361 (mqo), as in step 10 of module M00009.

Pyrimidine deoxyribonucleotide biosynthesis, UDP => dTTP (module M00938, complete in this genome)
1) UDP <=> dUDP. Reaction R02018 (nrdZ, nrdE, nrdB, nrdF1, nrdF2), as in step 7 of module M00053.
2) dUDP <=> dUTP. Reaction R02331 (ndkA), as in step 8 of module M00053.
3) dUTP <=> dUMP. dUTP + H2O <=> dUMP + Diphosphate (R02100, EC 3.6.1.23). Catalysed by dUTP diphosphatase: dut (MAF_27010).
4) dUMP <=> dTMP. dUMP + 5,10-Methylenetetrahydrofolate <=> Dihydrofolate + dTMP (R02101, EC 2.1.1.45). Catalysed by thymidylate synthase: thyA (MAF_27690). Alternatively: 5,10-Methylenetetrahydrofolate + dUMP + NADPH + H+ <=> Tetrahydrofolate + dTMP + NADP+ (R06613, EC 2.1.1.148). Catalysed by thymidylate synthase (FAD): thyX (MAF_27590).
5) dTMP <=> dTDP. ATP + dTMP <=> ADP + dTDP (R02094, EC 2.7.4.9). Catalysed by dTMP kinase: tmk (MAF_32580).
6) dTDP <=> dTTP. ATP + dTDP <=> ADP + dTTP (R02093, EC 2.7.4.6). Catalysed by nucleoside-diphosphate kinase: ndkA.

UDP-MurNAc biosynthesis, Fru-6P => UDP-MurNAc (module M00995, complete in this genome)
1) D-Fructose 6-phosphate <=> D-Glucosamine 6-phosphate. L-Glutamine + D-Fructose 6-phosphate <=> L-Glutamate + D-Glucosamine 6-phosphate (R00768, EC 2.6.1.16). Catalysed by glutamine---fructose-6-phosphate transaminase (isomerizing): glmS (MAF_34510).
2) D-Glucosamine 6-phosphate <=> alpha-D-Glucosamine 1-phosphate. alpha-D-Glucosamine 1-phosphate <=> D-Glucosamine 6-phosphate (R02060, EC 5.4.2.10). Catalysed by phosphoglucosamine mutase: mrsA (MAF_34560).
3) alpha-D-Glucosamine 1-phosphate <=> N-Acetyl-alpha-D-glucosamine 1-phosphate. Acetyl-CoA + alpha-D-Glucosamine 1-phosphate <=> CoA + N-Acetyl-alpha-D-glucosamine 1-phosphate (R05332, EC 2.3.1.157). Catalysed by bifunctional UDP-N-acetylglucosamine pyrophosphorylase / glucosamine-1-phosphate N-acetyltransferase: glmU (MAF_10280).
4) N-Acetyl-alpha-D-glucosamine 1-phosphate <=> UDP-N-acetyl-alpha-D-glucosamine. UTP + N-Acetyl-alpha-D-glucosamine 1-phosphate <=> Diphosphate + UDP-N-acetyl-alpha-D-glucosamine (R00416, EC 2.7.7.23). Catalysed by bifunctional UDP-N-acetylglucosamine pyrophosphorylase / glucosamine-1-phosphate N-acetyltransferase: glmU.
5) UDP-N-acetyl-alpha-D-glucosamine <=> UDP-N-acetyl-3-(1-carboxyvinyl)-D-glucosamine. Phosphoenolpyruvate + UDP-N-acetyl-alpha-D-glucosamine <=> UDP-N-acetyl-3-(1-carboxyvinyl)-D-glucosamine + Orthophosphate (R00660, EC 2.5.1.7). Catalysed by UDP-N-acetylglucosamine 1-carboxyvinyltransferase: murA (MAF_13370).
6) UDP-N-acetyl-3-(1-carboxyvinyl)-D-glucosamine <=> UDP-N-acetylmuramate. UDP-N-acetylmuramate + NAD+ <=> UDP-N-acetyl-3-(1-carboxyvinyl)-D-glucosamine + NADH + H+ (R03191, EC 1.3.1.98). Catalysed by UDP-N-acetylmuramate dehydrogenase: murB (MAF_04860). Alternatively: UDP-N-acetylmuramate + NADP+ <=> UDP-N-acetyl-3-(1-carboxyvinyl)-D-glucosamine + NADPH + H+ (R03192, EC 1.3.1.98). Catalysed by UDP-N-acetylmuramate dehydrogenase: murB.

Glyoxylate cycle (module M00012, complete in this genome)
1) Acetyl-CoA + Oxaloacetate <=> Citrate. Reaction R00351 (citA, gltA2, gltA1), as in step 1 of module M00009.
2) Citrate <=> cis-Aconitate. Reaction R01325 (acn), as in step 2 of module M00009.
3) cis-Aconitate <=> Isocitrate. Reaction R01900 (acn), as in step 2 of module M00009.
4) Isocitrate <=> Glyoxylate. Isocitrate <=> Succinate + Glyoxylate (R00479, EC 4.1.3.1). Catalysed by isocitrate/methylisocitrate lyase: icl, aceAa, aceAb.
5) Acetyl-CoA + Glyoxylate <=> (S)-Malate. (S)-Malate + CoA <=> Acetyl-CoA + H2O + Glyoxylate (R00472, EC 2.3.3.9). Catalysed by malate synthase: glcB (MAF_18590).
6) (S)-Malate <=> Oxaloacetate. Reaction R00342 (mdh), as in step 10 of module M00009.

Ornithine-ammonia cycle (module M00978, complete in this genome)
1) Ammonia <=> L-Glutamine. ATP + L-Glutamate + Ammonia <=> ADP + Orthophosphate + L-Glutamine (R00253, EC 6.3.1.2). Catalysed by glutamine synthetase: glnA3 (MAF_19000), glnA1 (MAF_22320), glnA2 (MAF_22340), glnA4 (MAF_28650).
2) L-Glutamine <=> Carbamoyl phosphate. 2 ATP + L-Glutamine + HCO3- + H2O <=> 2 ADP + Orthophosphate + L-Glutamate + Carbamoyl phosphate (R00575, EC 6.3.5.5). Catalysed by carbamoyl-phosphate synthase large subunit: carB (MAF_14060); carbamoyl-phosphate synthase small subunit: carA (MAF_14050).
3) Carbamoyl phosphate <=> L-Citrulline. Carbamoyl phosphate + L-Ornithine <=> Orthophosphate + L-Citrulline (R01398, EC 2.1.3.3). Catalysed by ornithine carbamoyltransferase: argF (MAF_16690).
4) L-Citrulline <=> N-(L-Arginino)succinate. ATP + L-Citrulline + L-Aspartate <=> AMP + Diphosphate + N-(L-Arginino)succinate (R01954, EC 6.3.4.5). Catalysed by argininosuccinate synthase: argG (MAF_16710).
5) N-(L-Arginino)succinate <=> L-Arginine. N-(L-Arginino)succinate <=> Fumarate + L-Arginine (R01086, EC 4.3.2.1). Catalysed by argininosuccinate lyase: argH (MAF_16720).
6) L-Arginine <=> CO2 + Ammonia. L-Arginine + 2 H2O <=> L-Ornithine + CO2 + 2 Ammonia (R13308, EC 3.5.3.27). Catalysed by arginine dihydrolase: MAF_23350.

Ornithine biosynthesis, glutamate => ornithine (module M00028, complete in this genome)
1) L-Glutamate <=> N-Acetyl-L-glutamate. Acetyl-CoA + L-Glutamate <=> CoA + N-Acetyl-L-glutamate (R00259, EC 2.3.1.1). Catalysed by amino-acid N-acetyltransferase: MAF_27520; glutamate N-acetyltransferase / amino-acid N-acetyltransferase: argJ (MAF_16660); N-acetylglutamate synthase: MAF_04300.
2) N-Acetyl-L-glutamate <=> N-Acetyl-L-glutamate 5-phosphate. ATP + N-Acetyl-L-glutamate <=> ADP + N-Acetyl-L-glutamate 5-phosphate (R02649, EC 2.7.2.8). Catalysed by acetylglutamate kinase: argB (MAF_16670).
3) N-Acetyl-L-glutamate 5-phosphate <=> N-Acetyl-L-glutamate 5-semialdehyde. N-Acetyl-L-glutamate 5-semialdehyde + Orthophosphate + NADP+ <=> N-Acetyl-L-glutamate 5-phosphate + NADPH + H+ (R03443, EC 1.2.1.38). Catalysed by N-acetyl-gamma-glutamyl-phosphate reductase: argC (MAF_16650).
4) N-Acetyl-L-glutamate 5-semialdehyde <=> N-Acetylornithine. N-Acetylornithine + 2-Oxoglutarate <=> N-Acetyl-L-glutamate 5-semialdehyde + L-Glutamate (R02283, EC 2.6.1.11). Catalysed by acetylornithine/N-succinyldiaminopimelate aminotransferase: argD.
5) N-Acetylornithine <=> L-Ornithine. N-Acetylornithine + L-Glutamate <=> L-Ornithine + N-Acetyl-L-glutamate (R02282, EC 2.3.1.35). Catalysed by glutamate N-acetyltransferase / amino-acid N-acetyltransferase: argJ.

Guanine ribonucleotide biosynthesis, IMP => GDP,GTP (module M00050, complete in this genome)
1) IMP <=> Xanthosine 5'-phosphate. IMP + NAD+ + H2O <=> Xanthosine 5'-phosphate + NADH + H+ (R01130, EC 1.1.1.205). Catalysed by IMP dehydrogenase: guaB3 (MAF_34240), guaB2 (MAF_34250).
2) Xanthosine 5'-phosphate <=> GMP. ATP + Xanthosine 5'-phosphate + Ammonia <=> AMP + Diphosphate + GMP (R01230, EC 6.3.5.2). Catalysed by GMP synthase (glutamine-hydrolysing): guaA (MAF_34100). Alternatively: ATP + Xanthosine 5'-phosphate + L-Glutamine + H2O <=> AMP + Diphosphate + GMP + L-Glutamate (R01231, EC 6.3.5.2). Catalysed by GMP synthase (glutamine-hydrolysing): guaA.
3) GMP <=> GDP. ATP + GMP <=> ADP + GDP (R00332, EC 2.7.4.8). Catalysed by guanylate kinase: gmk (MAF_14110).
4) GDP <=> GTP. ATP + GDP <=> ADP + GTP (R00330, EC 2.7.4.6). Catalysed by nucleoside-diphosphate kinase: ndkA.

Pyrimidine ribonucleotide biosynthesis, UMP => UDP/UTP,CDP/CTP (module M00052, complete in this genome)
1) UMP <=> UDP. ATP + UMP <=> ADP + UDP (R00158, EC 2.7.4.22). Catalysed by uridylate kinase: pyrH (MAF_28870).
2) UDP <=> UTP. ATP + UDP <=> ADP + UTP (R00156, EC 2.7.4.6). Catalysed by nucleoside-diphosphate kinase: ndkA.
3) UTP <=> CTP. ATP + UTP + Ammonia <=> ADP + Orthophosphate + CTP (R00571, EC 6.3.4.2). Catalysed by CTP synthase: pyrG (MAF_17170). Alternatively: ATP + UTP + L-Glutamine + H2O <=> ADP + Orthophosphate + CTP + L-Glutamate (R00573, EC 6.3.4.2). Catalysed by CTP synthase: pyrG.
4) CTP <=> CDP. ATP + CDP <=> ADP + CTP (R00570, EC 2.7.4.6). Catalysed by nucleoside-diphosphate kinase: ndkA.

NAD biosynthesis, aspartate => quinolinate => NAD (module M00115, complete in this genome)
1) L-Aspartate <=> Iminoaspartate. L-Aspartate + Oxygen <=> Iminoaspartate + Hydrogen peroxide (R00481, EC 1.4.3.16). Catalysed by L-aspartate oxidase: nadB (MAF_16070).
2) Iminoaspartate <=> Quinolinate. Quinolinate + 2 H2O + Orthophosphate <=> Iminoaspartate + Glycerone phosphate (R04292, EC 2.5.1.72). Catalysed by quinolinate synthase: nadA (MAF_16060).
3) Quinolinate <=> Nicotinate D-ribonucleotide. Nicotinate D-ribonucleotide + Diphosphate + CO2 <=> Quinolinate + 5-Phospho-alpha-D-ribose 1-diphosphate (R03348, EC 2.4.2.19). Catalysed by nicotinate-nucleotide pyrophosphorylase (carboxylating): nadC (MAF_16080).
4) Nicotinate D-ribonucleotide <=> Deamino-NAD+. ATP + Nicotinate D-ribonucleotide <=> Diphosphate + Deamino-NAD+ (R03005, EC 2.7.7.1, 2.7.7.18). Catalysed by nicotinate-nucleotide adenylyltransferase: nadD (MAF_24360); HTH-type transcriptional regulator, transcriptional repressor of NAD biosynthesis genes: nadR (MAF_02130).
5) Deamino-NAD+ <=> NAD+. ATP + Deamino-NAD+ + L-Glutamine + H2O <=> AMP + Diphosphate + NAD+ + L-Glutamate (R00257, EC 6.3.5.1). Catalysed by NAD+ synthase (glutamine-hydrolysing): nadE (MAF_24540).

Pantothenate biosynthesis, valine/L-aspartate => pantothenate (module M00119, complete in this genome)
1) L-Valine <=> 3-Methyl-2-oxobutanoic acid. Reaction R01214 (ilvE), as in step 5 of module M00019.
2) 3-Methyl-2-oxobutanoic acid <=> 2-Dehydropantoate. 5,10-Methylenetetrahydrofolate + 3-Methyl-2-oxobutanoic acid + H2O <=> Tetrahydrofolate + 2-Dehydropantoate (R01226, EC 2.1.2.11). Catalysed by 3-methyl-2-oxobutanoate hydroxymethyltransferase: panB (MAF_22370).
3) 2-Dehydropantoate <=> (R)-Pantoate. (R)-Pantoate + NADP+ <=> 2-Dehydropantoate + NADPH + H+ (R02472, EC 1.1.1.169). Catalysed by 2-dehydropantoate 2-reductase: MAF_25900.
4) New starting compound: L-Aspartate <=> beta-Alanine. L-Aspartate <=> beta-Alanine + CO2 (R00489, EC 4.1.1.11, 4.1.1.15). Catalysed by aspartate 1-decarboxylase: panD (MAF_36140); glutamate decarboxylase: gadB (MAF_34470).
5) (R)-Pantoate + beta-Alanine <=> Pantothenate. ATP + (R)-Pantoate + beta-Alanine <=> AMP + Diphosphate + Pantothenate (R02473, EC 6.3.2.1). Catalysed by pantoate--beta-alanine ligase: panC (MAF_36150).

Coenzyme A biosynthesis, pantothenate => CoA (module M00120, complete in this genome)
1) Pantothenate <=> D-4'-Phosphopantothenate. ATP + Pantothenate <=> ADP + D-4'-Phosphopantothenate (R03018, EC 2.7.1.33). Catalysed by type I pantothenate kinase: coaA (MAF_11070); type III pantothenate kinase: MAF_36130.
2) D-4'-Phosphopantothenate <=> (R)-4'-Phosphopantothenoyl-L-cysteine. CTP + D-4'-Phosphopantothenate + L-Cysteine <=> CMP + Diphosphate + (R)-4'-Phosphopantothenoyl-L-cysteine (R04231, EC 6.3.2.5). Catalysed by phosphopantothenoylcysteine decarboxylase / phosphopantothenate---cysteine ligase: dfp (MAF_14130).
3) (R)-4'-Phosphopantothenoyl-L-cysteine <=> Pantetheine 4'-phosphate. (R)-4'-Phosphopantothenoyl-L-cysteine <=> Pantetheine 4'-phosphate + CO2 (R03269, EC 4.1.1.36). Catalysed by phosphopantothenoylcysteine decarboxylase / phosphopantothenate---cysteine ligase: dfp.
4) Pantetheine 4'-phosphate <=> Dephospho-CoA. ATP + Pantetheine 4'-phosphate <=> Diphosphate + Dephospho-CoA (R03035, EC 2.7.7.3). Catalysed by pantetheine-phosphate adenylyltransferase: kdtB (MAF_29700).
5) Dephospho-CoA <=> CoA. ATP + Dephospho-CoA <=> ADP + CoA (R00130, EC 2.7.1.24). Catalysed by dephospho-CoA kinase: coaE (MAF_16430).

Biotin biosynthesis, pimeloyl-ACP/CoA => biotin (module M00123, complete in this genome)
1) Pimeloyl-[acyl-carrier protein] <=> 8-Amino-7-oxononanoate. Pimeloyl-[acyl-carrier protein] + L-Alanine <=> 8-Amino-7-oxononanoate + Acyl-carrier protein + CO2 (R10124, EC 2.3.1.47). Catalysed by 8-amino-7-oxononanoate synthase: bioF2 (MAF_00320), bioF1 (MAF_15960).
2) New starting compound: Pimeloyl-CoA <=> 8-Amino-7-oxononanoate. Pimeloyl-CoA + L-Alanine <=> 8-Amino-7-oxononanoate + CoA + CO2 (R03210, EC 2.3.1.47). Catalysed by 8-amino-7-oxononanoate synthase: bioF2, bioF1.
3) 8-Amino-7-oxononanoate <=> 7,8-Diaminononanoate. S-Adenosyl-L-methionine + 8-Amino-7-oxononanoate <=> S-Adenosyl-4-methylthio-2-oxobutanoate + 7,8-Diaminononanoate (R03231, EC 2.6.1.62). Catalysed by adenosylmethionine---8-amino-7-oxononanoate aminotransferase: bioA (MAF_15950).
4) 7,8-Diaminononanoate <=> Dethiobiotin. ATP + 7,8-Diaminononanoate + CO2 <=> ADP + Orthophosphate + Dethiobiotin (R03182, EC 6.3.3.3). Catalysed by dethiobiotin synthetase: bioD (MAF_15970).
5) Dethiobiotin <=> Biotin. Dethiobiotin + Sulfur donor + 2 S-Adenosyl-L-methionine + 2 e- + 2 H+ <=> Biotin + 2 L-Methionine + 2 5'-Deoxyadenosine (R01078, EC 2.8.1.6). Catalysed by biotin synthase: bioB (MAF_16010).

Ergothioneine biosynthesis, bacteria, histidine => ergothioneine (module M01062, complete in this genome)
1) L-Glutamate + L-Cysteine <=> gamma-L-Glutamyl-L-cysteine. ATP + L-Glutamate + L-Cysteine <=> ADP + Orthophosphate + gamma-L-Glutamyl-L-cysteine (R00894, EC 6.3.2.2). Catalysed by glutamate---cysteine ligase: gshA (MAF_37120); glutamate---cysteine ligase / carboxylate-amine ligase: MAF_04350.
2) New starting compound: L-Histidine <=> Hercynine. L-Histidine + 3 S-Adenosyl-L-methionine + H+ <=> Hercynine + 3 S-Adenosyl-L-homocysteine (R01169, EC 2.1.1.44). Catalysed by L-histidine Nalpha-methyltransferase: MAF_37090.
3) gamma-L-Glutamyl-L-cysteine + Hercynine <=> gamma-L-Glutamyl-S-(hercyn-2-yl)-L-cysteine S-oxide. Hercynine + gamma-L-Glutamyl-L-cysteine + Oxygen <=> gamma-L-Glutamyl-S-(hercyn-2-yl)-L-cysteine S-oxide + H2O (R11013, EC 1.14.99.50). Catalysed by gamma-glutamyl hercynylcysteine S-oxide synthase: MAF_37110.
4) gamma-L-Glutamyl-S-(hercyn-2-yl)-L-cysteine S-oxide <=> S-(Hercyn-2-yl)-L-cysteine S-oxide. gamma-L-Glutamyl-S-(hercyn-2-yl)-L-cysteine S-oxide + H2O <=> S-(Hercyn-2-yl)-L-cysteine S-oxide + L-Glutamate (R11021, EC 3.5.1.118). Catalysed by gamma-glutamyl hercynylcysteine S-oxide hydrolase: MAF_37100.
5) S-(Hercyn-2-yl)-L-cysteine S-oxide <=> Ergothioneine. S-(Hercyn-2-yl)-L-cysteine S-oxide + Reduced acceptor <=> Ergothioneine + Pyruvate + Ammonia + Acceptor (R11023, EC 4.4.1.36). Catalysed by hercynylcysteine S-oxide lyase: MAF_37080.

Galactofuranan biosynthesis, decaprenyl phosphate + UDP-GlcNAc (+ dTDP-Rha/UDP-Galf) => GL-5 (module M00888, complete in this genome)
1) Decaprenol phosphate + UDP-N-acetyl-D-glucosamine <=> GlcNAc-pyrophosphoryldecaprenol. UDP-N-acetyl-D-glucosamine + Decaprenol phosphate <=> UMP + GlcNAc-pyrophosphoryldecaprenol (R12075, EC 2.7.8.35). Catalysed by UDP-GlcNAc:undecaprenyl-phosphate/decaprenyl-phosphate GlcNAc-1-phosphate transferase: rfe (MAF_13240).
2) GlcNAc-pyrophosphoryldecaprenol + dTDP-L-rhamnose <=> Rhamnosyl-N-acetyl-glucosaminyl-decaprenyl diphosphate. dTDP-L-rhamnose + GlcNAc-pyrophosphoryldecaprenol <=> dTDP + Rhamnosyl-N-acetyl-glucosaminyl-decaprenyl diphosphate (R12077, EC 2.4.1.289). Catalysed by N-acetylglucosaminyl-diphospho-decaprenol L-rhamnosyltransferase: wbbL1 (MAF_32760).
3) Rhamnosyl-N-acetyl-glucosaminyl-decaprenyl diphosphate + UDP-alpha-D-galactofuranose <=> Glycolipid 3. UDP-alpha-D-galactofuranose + Rhamnosyl-N-acetyl-glucosaminyl-decaprenyl diphosphate <=> UDP + Glycolipid 3 (R12078, EC 2.4.1.287). Catalysed by rhamnopyranosyl-N-acetylglucosaminyl-diphospho-decaprenol beta-1,3/1,4-galactofuranosyltransferase: MAF_37970.
4) Glycolipid 3 <=> Glycolipid 4. UDP-alpha-D-galactofuranose + Glycolipid 3 <=> UDP + Glycolipid 4 (R12079, EC 2.4.1.287). Catalysed by rhamnopyranosyl-N-acetylglucosaminyl-diphospho-decaprenol beta-1,3/1,4-galactofuranosyltransferase: MAF_37970.
5) Glycolipid 4 <=> Glycolipid 5. UDP-alpha-D-galactofuranose + Glycolipid 4 <=> UDP + Glycolipid 5 (R12080, EC 2.4.1.288). Catalysed by galactofuranosylgalactofuranosylrhamnosyl-N-acetylglucosaminyl-diphospho-decaprenol beta-1,5/1,6-galactofuranosyltransferase: glfT (MAF_38230).

GABA (gamma-Aminobutyrate) shunt (module M00027, complete in this genome)
1) L-Glutamate <=> 4-Aminobutanoate. L-Glutamate <=> 4-Aminobutanoate + CO2 (R00261, EC 4.1.1.15). Catalysed by glutamate decarboxylase: gadB.
2) 4-Aminobutanoate <=> Succinate semialdehyde. 4-Aminobutanoate + 2-Oxoglutarate <=> Succinate semialdehyde + L-Glutamate (R01648, EC 2.6.1.19). Catalysed by 4-aminobutyrate aminotransferase / (S)-3-amino-2-methylpropionate transaminase / 5-aminovalerate transaminase: gabT (MAF_26060).
3) Succinate semialdehyde <=> Succinate. Succinate semialdehyde + NAD+ + H2O <=> Succinate + NADH + H+ (R00713, EC 1.2.1.16). Catalysed by succinate-semialdehyde dehydrogenase / glutarate-semialdehyde dehydrogenase: gabD1 (MAF_02340), gabD2 (MAF_17500). Alternatively: Succinate semialdehyde + NADP+ + H2O <=> Succinate + NADPH + H+ (R00714, EC 1.2.1.16, 1.2.1.79). Catalysed by succinate-semialdehyde dehydrogenase / glutarate-semialdehyde dehydrogenase: gabD1, gabD2.

Adenine ribonucleotide biosynthesis, IMP => ADP,ATP (module M00049, complete in this genome)
1) IMP <=> N6-(1,2-Dicarboxyethyl)-AMP. GTP + IMP + L-Aspartate <=> GDP + Orthophosphate + N6-(1,2-Dicarboxyethyl)-AMP (R01135, EC 6.3.4.4). Catalysed by adenylosuccinate synthase: purA (MAF_03590).
2) N6-(1,2-Dicarboxyethyl)-AMP <=> AMP. N6-(1,2-Dicarboxyethyl)-AMP <=> Fumarate + AMP (R01083, EC 4.3.2.2). Catalysed by adenylosuccinate lyase: purB.
3) AMP <=> ADP. ATP + AMP <=> 2 ADP (R00127, EC 2.7.4.3). Catalysed by adenylate kinase: adk (MAF_07430).
4) ADP <=> ATP. ATP + NDP <=> ADP + Nucleoside triphosphate (R00331, EC 2.7.4.6). Catalysed by nucleoside-diphosphate kinase: ndkA.

Assimilatory sulfate reduction, sulfate => H2S (module M00176, complete in this genome)
1) Sulfate <=> Adenylyl sulfate. ATP + Sulfate <=> Diphosphate + Adenylyl sulfate (R00529, EC 2.7.7.4). Catalysed by bifunctional enzyme CysN/CysC: cysN (MAF_13070); sulfate adenylyltransferase subunit 2: cysD (MAF_13060).
2) Adenylyl sulfate <=> 3'-Phosphoadenylyl sulfate. ATP + Adenylyl sulfate <=> ADP + 3'-Phosphoadenylyl sulfate (R00509, EC 2.7.1.25). Catalysed by bifunctional enzyme CysN/CysC: cysN.
3) 3'-Phosphoadenylyl sulfate <=> Sulfite. Thioredoxin + 3'-Phosphoadenylyl sulfate <=> Thioredoxin disulfide + Sulfite + Adenosine 3',5'-bisphosphate (R02021, EC 1.8.4.8). Catalysed by phosphoadenosine phosphosulfate reductase: cysH (MAF_24060).
4) Sulfite <=> Hydrogen sulfide. Hydrogen sulfide + 6 Oxidized ferredoxin + 3 H2O <=> Sulfite + 6 Reduced ferredoxin + 6 H+ (R00859, EC 1.8.7.1). Catalysed by sulfite reductase (ferredoxin): nirA (MAF_24050).

UDP-Glc biosynthesis, Glc => UDP-Glc (module M00549, complete in this genome)
1) alpha-D-Glucose <=> alpha-D-Glucose 6-phosphate. Reaction R01786 (MAF_06590), as in step 1 of module M00001. Alternatively: Reaction R02189 (ppgK), as in step 1 of module M00001.
2) alpha-D-Glucose 6-phosphate <=> D-Glucose 1-phosphate. D-Glucose 1-phosphate <=> alpha-D-Glucose 6-phosphate (R00959, EC 5.4.2.2). Catalysed by phosphoglucomutase: pgmA (MAF_30750).
3) D-Glucose 1-phosphate <=> UDP-glucose. UTP + D-Glucose 1-phosphate <=> Diphosphate + UDP-glucose (R00289, EC 2.7.7.9). Catalysed by UTP--glucose-1-phosphate uridylyltransferase: galU (MAF_10030).

Glycine cleavage system (module M00621, complete in this genome)
1) Glycine + Lipoylprotein <=> [Protein]-S8-aminomethyldihydrolipoyllysine + CO2 (R03425, EC 1.4.4.2). Catalysed by glycine cleavage system P protein (glycine dehydrogenase): gcvB (MAF_18540).
2) [Protein]-S8-aminomethyldihydrolipoyllysine + Tetrahydrofolate <=> Dihydrolipoylprotein + 5,10-Methylenetetrahydrofolate + Ammonia (R04125, EC 2.1.2.10). Catalysed by glycine cleavage system T protein (aminomethyltransferase): gcvT (MAF_22220).
3) Dihydrolipoylprotein <=> Lipoylprotein. Dihydrolipoylprotein + NAD+ <=> Lipoylprotein + NADH + H+ (R03815, EC 1.8.1.4). Catalysed by dihydrolipoyl dehydrogenase: lpd.
4) From the substrate of step 2: Glycine + Tetrahydrofolate <=> Ammonia + 5,10-Methylenetetrahydrofolate. Glycine + Tetrahydrofolate + NAD+ <=> 5,10-Methylenetetrahydrofolate + Ammonia + CO2 + NADH + H+ (R01221, EC 1.4.1.27). Catalysed by glycine cleavage system P protein (glycine dehydrogenase): gcvB; dihydrolipoyl dehydrogenase: lpd; glycine cleavage system T protein (aminomethyltransferase): gcvT; glycine cleavage system H protein: gcvH (MAF_18480).

Leucine biosynthesis, 2-oxoisovalerate => 2-oxoisocaproate (module M00432, complete in this genome)
1) 3-Methyl-2-oxobutanoic acid + Acetyl-CoA <=> alpha-Isopropylmalate. alpha-Isopropylmalate + CoA <=> Acetyl-CoA + 3-Methyl-2-oxobutanoic acid + H2O (R01213, EC 2.3.3.13). Catalysed by 2-isopropylmalate synthase: leuA (MAF_37190).
2) alpha-Isopropylmalate => (2R,3S)-3-Isopropylmalate. alpha-Isopropylmalate <=> 2-Isopropylmaleate + H2O (R03968, EC 4.2.1.33). Catalysed by 3-isopropylmalate/(R)-2-methylmalate dehydratase large subunit: leuC (MAF_29930); 3-isopropylmalate/(R)-2-methylmalate dehydratase small subunit: leuD (MAF_29920). Then: (2R,3S)-3-Isopropylmalate <=> 2-Isopropylmaleate + H2O (R04001, EC 4.2.1.33). Catalysed by 3-isopropylmalate/(R)-2-methylmalate dehydratase large subunit: leuC; 3-isopropylmalate/(R)-2-methylmalate dehydratase small subunit: leuD.
3) (2R,3S)-3-Isopropylmalate <=> 4-Methyl-2-oxopentanoate. (2R,3S)-3-Isopropylmalate + NAD+ <=> (2S)-2-Isopropyl-3-oxosuccinate + NADH + H+ (R04426, EC 1.1.1.85). Catalysed by 3-isopropylmalate dehydrogenase: leuB (MAF_30000). Then: 4-Methyl-2-oxopentanoate + CO2 <=> (2S)-2-Isopropyl-3-oxosuccinate (R01652). Non-enzymatic.

dTDP-L-Rha biosynthesis, Glc-1P => dTDP-L-Rha (module M00793, complete in this genome)
1) D-Glucose 1-phosphate <=> dTDP-glucose. dTTP + D-Glucose 1-phosphate <=> Diphosphate + dTDP-glucose (R02328, EC 2.7.7.24). Catalysed by glucose-1-phosphate thymidylyltransferase: rmlA (MAF_03360).
2) dTDP-glucose <=> dTDP-4-oxo-6-deoxy-D-glucose. dTDP-glucose <=> dTDP-4-oxo-6-deoxy-D-glucose + H2O (R06513, EC 4.2.1.46). Catalysed by dTDP-glucose 4,6-dehydratase: rmlB (MAF_34790), MAF_37990.
3) dTDP-4-oxo-6-deoxy-D-glucose <=> dTDP-4-dehydro-beta-L-rhamnose (R06514, EC 5.1.3.13). Catalysed by dTDP-4-dehydrorhamnose 3,5-epimerase: rmlC (MAF_34800).
4) dTDP-4-dehydro-beta-L-rhamnose <=> dTDP-L-rhamnose. dTDP-L-rhamnose + NADP+ <=> dTDP-4-dehydro-beta-L-rhamnose + NADPH + H+ (R02777, EC 1.1.1.133). Catalysed by dTDP-4-dehydrorhamnose reductase: rmlD (MAF_32770).

Glycogen biosynthesis, glucose-1P => glycogen/starch (module M00854, complete in this genome)
1) D-Glucose 1-phosphate <=> UDP-glucose. Reaction R00289 (galU), as in step 3 of module M00549.
2) UDP-glucose <=> Amylose. UDP-glucose + Amylose <=> UDP + Amylose (R00292, EC 2.4.1.11). Catalysed by glycogen synthase: MAF_30390.
3) From the substrate of step 1: D-Glucose 1-phosphate <=> ADP-glucose. ATP + D-Glucose 1-phosphate <=> Diphosphate + ADP-glucose (R00948, EC 2.7.7.27). Catalysed by glucose-1-phosphate adenylyltransferase: glgC (MAF_12320).
4) ADP-glucose <=> Amylose. Reaction R02421. No gene is listed for this step.
5) Amylose <=> Starch (R02110, EC 2.4.1.18). Catalysed by 1,4-alpha-glucan branching enzyme: glgB (MAF_13500); 1,4-alpha-glucan branching enzyme: MAF_30380.

Lipoic acid biosynthesis, plants and bacteria, octanoyl-ACP => dihydrolipoyl-E2/H (module M00881, complete in this genome)
1) Octanoyl-[acp] <=> [Lipoyl-carrier protein E2]-N6-octanoyl-L-lysine. Octanoyl-[acp] + Lipoyl-carrier protein E2 <=> [Lipoyl-carrier protein E2]-N6-octanoyl-L-lysine + Acyl-carrier protein (R12427, EC 2.3.1.181). Catalysed by lipoyl(octanoyl) transferase: lipB (MAF_22280).
2) [Lipoyl-carrier protein E2]-N6-octanoyl-L-lysine <=> Enzyme N6-(dihydrolipoyl)lysine. [Lipoyl-carrier protein E2]-N6-octanoyl-L-lysine + [Fe-S] cluster scaffold protein carrying a [4Fe-4S]2+ cluster + 2 S-Adenosyl-L-methionine + 2 Reduced [2Fe-2S] ferredoxin + 8 H+ <=> Enzyme N6-(dihydrolipoyl)lysine + [Fe-S] cluster scaffold protein + 2 Hydrogen sulfide + 4 Fe2+ + 2 L-Methionine + 2 5'-Deoxyadenosine + 2 Oxidized [2Fe-2S] ferredoxin (R12423, EC 2.8.1.8). Catalysed by lipoyl synthase: lipA (MAF_22290).
3) From the substrate of step 1: Octanoyl-[acp] <=> [Glycine cleavage system H]-N6-octanoyl-L-lysine. Octanoyl-[acp] + Glycine cleavage system H <=> [Glycine cleavage system H]-N6-octanoyl-L-lysine + Acyl-carrier protein (R12428, EC 2.3.1.181). Catalysed by lipoyl(octanoyl) transferase: lipB.
4) [Glycine cleavage system H]-N6-octanoyl-L-lysine <=> Dihydrolipoylprotein. [Glycine cleavage system H]-N6-octanoyl-L-lysine + [Fe-S] cluster scaffold protein carrying a [4Fe-4S]2+ cluster + 2 S-Adenosyl-L-methionine + 2 Reduced [2Fe-2S] ferredoxin + 8 H+ <=> Dihydrolipoylprotein + [Fe-S] cluster scaffold protein + 2 Hydrogen sulfide + 4 Fe2+ + 2 L-Methionine + 2 5'-Deoxyadenosine + 2 Oxidized [2Fe-2S] ferredoxin (R12424, EC 2.8.1.8). Catalysed by lipoyl synthase: lipA.

Proline metabolism (module M00972, complete in this genome)
1) L-Ornithine <=> L-Glutamate 5-semialdehyde. L-Ornithine + 2-Oxoglutarate <=> L-Glutamate 5-semialdehyde + L-Glutamate (R00667, EC 2.6.1.13). Catalysed by ornithine--oxo-acid transaminase: rocD1 (MAF_23340).
2) L-Glutamate 5-semialdehyde <=> (S)-1-Pyrroline-5-carboxylate. L-Glutamate 5-semialdehyde <=> (S)-1-Pyrroline-5-carboxylate + H2O (R03314). Non-enzymatic.
3) (S)-1-Pyrroline-5-carboxylate <=> L-Proline. L-Proline + NAD+ <=> (S)-1-Pyrroline-5-carboxylate + NADH + H+ (R01248, EC 1.5.1.2). Catalysed by pyrroline-5-carboxylate reductase: proC (MAF_05050). Alternatively: L-Proline + NADP+ <=> (S)-1-Pyrroline-5-carboxylate + NADPH + H+ (R01251, EC 1.5.1.2). Catalysed by pyrroline-5-carboxylate reductase: proC.
4) L-Proline <=> (S)-1-Pyrroline-5-carboxylate. L-Proline + Quinone <=> (S)-1-Pyrroline-5-carboxylate + Hydroquinone (R01253, EC 1.5.5.2). Catalysed by proline dehydrogenase: MAF_12070.

Serine biosynthesis, glycerate-3P => serine (module M00020, complete in this genome)
1) 3-Phospho-D-glycerate <=> 3-Phosphonooxypyruvate. 3-Phospho-D-glycerate + NAD+ <=> 3-Phosphonooxypyruvate + NADH + H+ (R01513, EC 1.1.1.95). Catalysed by D-3-phosphoglycerate dehydrogenase / 2-oxoglutarate reductase: serA2 (MAF_07380), serA1 (MAF_30010).
2) 3-Phosphonooxypyruvate <=> O-Phospho-L-serine. O-Phospho-L-serine + 2-Oxoglutarate <=> 3-Phosphonooxypyruvate + L-Glutamate (R04173, EC 2.6.1.52). Catalysed by phosphoserine aminotransferase: serC (MAF_08930).
3) O-Phospho-L-serine <=> L-Serine. O-Phospho-L-serine + H2O <=> L-Serine + Orthophosphate (R00582, EC 3.1.3.3). Catalysed by phosphoserine phosphatase: serB2 (MAF_30490).

C10-C20 isoprenoid biosynthesis, bacteria (module M00364, complete in this genome)
1) Dimethylallyl diphosphate + Isopentenyl diphosphate <=> Geranyl diphosphate. Dimethylallyl diphosphate + Isopentenyl diphosphate <=> Diphosphate + Geranyl diphosphate (R01658, EC 2.5.1.1). Catalysed by geranylgeranyl diphosphate synthase, type I: idsA2 (MAF_21840), idsB (MAF_33960), idsA1 (MAF_34120).
2) Geranyl diphosphate + Isopentenyl diphosphate <=> trans,trans-Farnesyl diphosphate. Geranyl diphosphate + Isopentenyl diphosphate <=> Diphosphate + trans,trans-Farnesyl diphosphate (R02003, EC 2.5.1.10). Catalysed by geranylgeranyl diphosphate synthase, type I: idsA2, idsB, idsA1.
3) trans,trans-Farnesyl diphosphate + Isopentenyl diphosphate <=> Geranylgeranyl diphosphate. trans,trans-Farnesyl diphosphate + Isopentenyl diphosphate <=> Diphosphate + Geranylgeranyl diphosphate (R02061, EC 2.5.1.29). Catalysed by geranylgeranyl diphosphate synthase, type I: idsA2, idsB, idsA1.

Proline biosynthesis, glutamate => proline (module M00015, complete in this genome)
1) L-Glutamate <=> L-Glutamyl 5-phosphate. ATP + L-Glutamate <=> ADP + L-Glutamyl 5-phosphate (R00239, EC 2.7.2.11). Catalysed by glutamate 5-kinase: proB (MAF_24560).
2) L-Glutamyl 5-phosphate <=> L-Glutamate 5-semialdehyde. L-Glutamate 5-semialdehyde + Orthophosphate + NADP+ <=> L-Glutamyl 5-phosphate + NADPH + H+ (R03313, EC 1.2.1.41). Catalysed by glutamate-5-semialdehyde dehydrogenase: proA (MAF_24420).
3) L-Glutamate 5-semialdehyde <=> (S)-1-Pyrroline-5-carboxylate. L-Glutamate 5-semialdehyde <=> (S)-1-Pyrroline-5-carboxylate + H2O (R03314). Non-enzymatic.
4) (S)-1-Pyrroline-5-carboxylate <=> L-Proline. Reaction R01251 (proC), as in step 3 of module M00972.

Acylglycerol degradation (module M00098, complete in this genome)
1) Triacylglycerol <=> 1,2-Diacyl-sn-glycerol. Triacylglycerol + H2O <=> 1,2-Diacyl-sn-glycerol + Fatty acid (R02250, EC 3.1.1.3). Catalysed by triacylglycerol lipase: PE_PGRS63 (MAF_31040).
2) 1,2-Diacyl-sn-glycerol <=> 1-Acylglycerol. 1,2-Diacyl-sn-glycerol + H2O <=> 1-Acylglycerol + Fatty acid (R02687, EC 3.1.1.3). Catalysed by triacylglycerol lipase: PE_PGRS63.
